AGORA2 Streptococcus dysgalactiae subsp equisimilis ATCC 12394: Purine synthesis
Organism: Streptococcus dysgalactiae subsp equisimilis ATCC 12394
11 reactions and 11 genes.

1. adenylsuccinate lyase (ADSL1r), EC 4.3.2.2
   N6-(1,2-Dicarboxyethyl)-AMP <-> AMP + Fumarate  (cytosol)
   Genes: (WP_003056595.1 or SDE12394_RS00290) or (SDE12394_RS00290 or WP_003056595.1)

2. adenylosuccinate lyase (ADSL2r), EC 4.3.2.2
   (S)-2-[5-Amino-1-(5-phospho-D-ribosyl)imidazole-4-carboxamido]succinate <-> 5-Amino-1-(5-Phospho-D-ribosyl)imidazole-4-carboxamide + Fumarate  (cytosol)
   Genes: (SDE12394_RS00290 or WP_003056595.1) or (SDE12394_RS00290 or WP_003056595.1)

3. Phosphoribosylaminoimidazolecarboxamide Formyltransferase (AICART), EC 2.1.2.3
   10-Formyltetrahydrofolate + 5-Amino-1-(5-Phospho-D-ribosyl)imidazole-4-carboxamide <-> 5-Formamido-1-(5-phospho-D-ribosyl)imidazole-4-carboxamide + 5,6,7,8-Tetrahydrofolate  (cytosol)
   Genes: 663954.3.29_12.peg

4. IMP Cyclohydrolase (IMPC), EC 2.1.2.3, 3.5.4.10
   H2O + IMP <-> 5-Formamido-1-(5-phospho-D-ribosyl)imidazole-4-carboxamide  (cytosol)
   Genes: 663954.3.29_12.peg

5. Glutamine Phosphoribosyldiphosphate Amidotransferase (GLUPRT), EC 2.4.2.14
   L-glutamine + H2O + 5-Phospho-alpha-D-ribose 1-diphosphate -> L-glutamate + Diphosphate + 5-Phospho-beta-D-ribosylamine  (cytosol)
   Genes: 663954.3.26.peg

6. phosphoribosylglycinamide synthetase (PRAGS), EC 6.3.4.13
   ATP + Glycine + 5-Phospho-beta-D-ribosylamine -> ADP + N1-(5-Phospho-D-ribosyl)glycinamide + H+ + phosphate  (cytosol)
   Genes: 663954.3.31.peg

7. phosphoribosylglycinamide formyltransferase, irreversible (GARFTi), EC 2.1.2.2
   10-Formyltetrahydrofolate + N1-(5-Phospho-D-ribosyl)glycinamide -> N2-Formyl-N1-(5-phospho-D-ribosyl)glycinamide + H+ + 5,6,7,8-Tetrahydrofolate  (cytosol)
   Genes: 663954.3.28_3.peg

8. Phosphoribosylformylglycinamidine Synthase (PRFGS), EC 6.3.5.3
   ATP + N2-Formyl-N1-(5-phospho-D-ribosyl)glycinamide + L-glutamine + H2O -> ADP + 2-(Formamido)-N1-(5-phospho-D-ribosyl)acetamidine + L-glutamate + H+ + phosphate  (cytosol)
   Genes: 663954.3.25_5_6.peg or 663954.3.25_5_6.peg

9. phosphoribosylaminoimidazole synthase (PRAIS), EC 6.3.3.1
   ATP + 2-(Formamido)-N1-(5-phospho-D-ribosyl)acetamidine -> ADP + 5-amino-1-(5-phospho-D-ribosyl)imidazole + 2 H+ + phosphate  (cytosol)
   Genes: 663954.3.27_8.peg

10. Phosphoribosylaminoimidazole carboxylase (AIRC4), EC 4.1.1.21
   5-amino-1-(5-phospho-D-ribosyl)imidazole + ATP + Bicarbonate -> 5-amino-1-(5-phospho-D-ribosyl)imidazole-4-carboxylate + ADP + H+ + phosphate  (cytosol)
   Genes: 663954.3.33_22.peg or 663954.3.34_9.peg

11. phosphoribosylaminoimidazolesuccinocarboxamide synthase (PRASCSi), EC 6.3.2.6
   5-amino-1-(5-phospho-D-ribosyl)imidazole-4-carboxylate + L-aspartate + ATP -> (S)-2-[5-Amino-1-(5-phospho-D-ribosyl)imidazole-4-carboxamido]succinate + ADP + H+ + phosphate  (cytosol)
   Genes: 663954.3.24_10.peg

Genes: WP_003056595.1, SDE12394_RS00290, 663954.3.29_12.peg, 663954.3.33_22.peg, 663954.3.34_9.peg, 663954.3.28_3.peg, 663954.3.26.peg, 663954.3.31.peg, 663954.3.27_8.peg, 663954.3.24_10.peg, 663954.3.25_5_6.peg